# Polycyclic aromatic hydrocarbon degradation - Rhodococcus sp. M8
KEGG pathway rhmm00624
Organism: Rhodococcus sp. M8 (Prokaryotes > Bacteria > Actinomycetota > Rhodococcus)
The steps and any description are KEGG's general ones. This genome's genes are matched to them by orthology.
Only part of this genome's gene assignments is listed here.
Class: Metabolism > Xenobiotics biodegradation and metabolism

[Reactions]
3,4-Dihydroxybenzoate => 3-Carboxy-cis,cis-muconate. 3,4-Dihydroxybenzoate + Oxygen <=> 3-Carboxy-cis,cis-muconate (R01631, EC 1.13.11.3). Catalysed by protocatechuate 3,4-dioxygenase, alpha subunit: pcaG (ISO16_01005), pcaG (ISO16_14660); protocatechuate 3,4-dioxygenase, beta subunit: pcaH (ISO16_01010), pcaH (ISO16_14655).
